1282.4634 (emmamglass/PATHGENN): Transport
Organism: Staphylococcus epidermidis
35 reactions.
The model file names no subsystems; reactions are grouped by the subsystem or pathway that their identifiers have in BiGG, VMH, KEGG or MetaCyc, so a group may be only a fragment of its pathway.

reaction | equation | compartment | EC | gene rule | PMID
rxn08241_c: cobalt (Co+2) transport via diffusion (extracellular to periplasm) | Co2+ [extracellular] => Co2+ [cytosol] | several | - | - | -
rxn29369_c: Trans-Rxnavi-26433.Ce.Brachyexp.2-Deoxyribose_2-Deoxyribose | Thyminose [extracellular] => Thyminose [cytosol] | several | - | - | -
rxn09327_c: L-tryptophan transport via diffusion (extracellular to periplasm) | L-Tryptophan [extracellular] => L-Tryptophan [cytosol] | several | - | - | -
rxn09339_c: L-tyrosine transport via diffusion (extracellular to periplasm) | L-Tyrosine [extracellular] => L-Tyrosine [cytosol] | several | - | - | -
rxn08856_c: L-lysine transport via diffusion (extracellular to periplasm) | L-Lysine [extracellular] => L-Lysine [cytosol] | several | - | - | -
rxn09715_c: Riboflavin reversible mitochondrial transport | Riboflavin [extracellular] => Riboflavin [cytosol] | several | - | - | -
rxn09193_c: L-proline transport via diffusion (extracellular to periplasm) | L-Proline [extracellular] => L-Proline [cytosol] | several | - | - | -
rxn09166_c: Pantothenate transport via diffusion (extracellular to periplasm) | PAN [extracellular] => PAN [cytosol] | several | - | - | -
rxn09121_c: phosphate transport via diffusion (extracellular to periplasm) | Phosphate [extracellular] => Phosphate [cytosol] | several | - | - | -
rxn08721_c: L-histidine transport via diffusion (extracellular to periplasm) | L-Histidine [extracellular] => L-Histidine [cytosol] | several | - | - | -
rxn05221_c: Na+/Proline-L Symporter | Na+ [extracellular] + L-Proline [extracellular] => L-Proline [cytosol] + Na+ [cytosol] | several | - | - | -
rxn29888_c: Folate Transport (Plasma Membrane) | Folate [extracellular] => Folate [cytosol] | several | - | - | -
rxn08186_c: calcium (Ca+2) transport via diffusion (extracellular to periplasm) | Ca2+ [extracellular] => Ca2+ [cytosol] | several | - | - | -
rxn05616_c: magnesium transport in/out via permease (no H+) | Mg [extracellular] => Mg [cytosol] | several | 1.A.35.-.- | - | -
rxn05206_c: Potassium uptake | K+ [extracellular] => K+ [cytosol] | several | 1.A.1.-.- | - | -
rxn13097_c: Vitamin B6 Transport (Plasma Membrane) | Pyridoxol [extracellular] => Pyridoxol [cytosol] | several | - | - | -
rxn10867_c: Nicotinamide Transport | Nicotinamide [extracellular] => Nicotinamide [cytosol] | several | - | - | -
rxn08947_c: manganese transport in via permease (no H+) | Mn2+ [extracellular] => Mn2+ [cytosol] | several | - | - | -
rxn08737_c: Hypoxanthine transport via diffusion (extracellular to periplasm) | HYXN [extracellular] => HYXN [cytosol] | several | - | - | -
rxn29122_c: TRANS-RXN0-240.cp | BIOT [extracellular] => BIOT [cytosol] | several | - | - | -
rxn08234_c: chloride (Cl-1) transport via diffusion (extracellular to periplasm) | Cl- [extracellular] => Cl- [cytosol] | several | - | - | -
rxn08920_c: L-methionine transport via diffusion (extracellular to periplasm) | L-Methionine [extracellular] => L-Methionine [cytosol] | several | - | - | -
rxn08786_c: L-leucine transport via diffusion (extracellular to periplasm) | L-Leucine [extracellular] => L-Leucine [cytosol] | several | - | - | -
rxn05241_c: L-Isoleucine Transport In Via Sodium Symport | L-Isoleucine [extracellular] + Na+ [extracellular] => L-Isoleucine [cytosol] + Na+ [cytosol] | several | - | - | -
rxn05220_c: Trans-Rxnbwi-115362.Ce.Maizeexp.Asn_Asn | L-Asparagine [extracellular] => L-Asparagine [cytosol] | several | - | - | -
rxn05218_c: Trans-Rxnbwi-115362.Ce.Maizeexp.Gly_Gly | Glycine [extracellular] => Glycine [cytosol] | several | - | - | -
rxn27379_c: sodium independent glutamine/arginine exchange | L-Arginine [extracellular] + L-Glutamine [extracellular] => L-Arginine [cytosol] + L-Glutamine [cytosol] | several | - | - | -
rxn09307_c: L-threonine transport via diffusion (extracellular to periplasm) | L-Threonine [extracellular] => L-Threonine [cytosol] | several | - | - | -
rxn08617_c: glucose transport via diffusion (extracellular to periplasm) | D-Glucose [extracellular] => D-Glucose [cytosol] | several | - | - | -
rxn09865_c: aspartate-glutamate peroxisomal shuttle | L-Glutamate [extracellular] + L-Aspartate [extracellular] => L-Glutamate [cytosol] + L-Aspartate [cytosol] | several | - | - | -
rxn09247_c: L-serine via sodium symport (periplasm) | L-Serine [extracellular] + Na+ [extracellular] => L-Serine [cytosol] + Na+ [cytosol] | several | - | - | -
rxn08284_c: L-cysteine transport via diffusion (extracellular to periplasm) | L-Cysteine [extracellular] => L-Cysteine [cytosol] | several | - | - | -
rxn09118_c: L-phenylalanine transport via diffusion (extracellular to periplasm) | L-Phenylalanine [extracellular] => L-Phenylalanine [cytosol] | several | - | - | -
rxn05215_c: Alanine-Sodium Symporter | L-Alanine [extracellular] + Na+ [extracellular] => L-Alanine [cytosol] + Na+ [cytosol] | several | - | - | -
rxn05242_c: L-Valine Transport In Via Sodium Symport | L-Valine [extracellular] + Na+ [extracellular] => L-Valine [cytosol] + Na+ [cytosol] | several | - | - | -